# Degradation of aromatic compounds - Riemerella anatipestifer RA-CH-2
KEGG pathway rae01220
Organism: Riemerella anatipestifer RA-CH-2 (Prokaryotes > Bacteria > Bacteroidota > Riemerella)
Derived from the reference map by orthology, which does not show that the pathway is active here.
Class: Pathway map

Microorganisms are known to be capable of degrading diverse chemical substances including man-made chemicals in the environment that are mostly aromatic compounds. This diagram illustrates combination patterns of reaction modules for biodegradation of aromatic compounds, consisting of three main types of ring dihydroxylation modules, followed by meta- or ortho-cleavage modules, together with an optional preprocessing module for converting methyl group to carboxyl group on the aromatic ring.

## Reactions
  2-Hydroxy-6-ketononatrienedioate => 2-Hydroxy-2,4-pentadienoate. 2-Hydroxy-6-ketononatrienedioate + H2O <=> 2-Hydroxy-2,4-pentadienoate + Fumarate (R06789, EC 3.7.1.14). Catalysed by 2-hydroxy-6-oxonona-2,4-dienedioate hydrolase: G148_0564.
  Succinate + 2-Hydroxy-2,4-pentadienoate => 2-Hydroxy-6-oxonona-2,4-diene-1,9-dioate. 2-Hydroxy-2,4-pentadienoate + Succinate <=> 2-Hydroxy-6-oxonona-2,4-diene-1,9-dioate + H2O (R02603, EC 3.7.1.14). Catalysed by 2-hydroxy-6-oxonona-2,4-dienedioate hydrolase: G148_0564.
